One subsystem of Pseudomonas_putida_KT2440_SEED_model (Fxe/biomodels), a genome-scale metabolic model of Pseudomonas putida KT2440: 3 reactions and 3 genes.
The model file names no subsystems; reactions are grouped by the subsystem or pathway that their identifiers have in BiGG, VMH, KEGG or MetaCyc, so a group may be only a fragment of its pathway.

- Zeatin + O-Acetyl-L-serine ⇌ Acetate + H+ + Lupinate in the cytosol_0. O-Acetyl-L-serine acetate-lyase (adding N6-substituted adenine) (EC 2.5.1.50), encoded by NP_744021.1.
- ATP + DMAPP ⇌ PPi + H+ + Isopentenyl-ATP in the cytosol_0. 2-Isopentenyl-diphosphate:ATP delta2-isopentenyltransferase (EC 2.5.1.-, 2.5.1.112), encoded by PP_4717 or NP_746825.1.
- ADP + DMAPP ⇌ PPi + H+ + Isopentenyl-ADP in the cytosol_0. 2-Isopentenyl-diphosphate:ADP delta2-isopentenyltransferase (EC 2.5.1.-, 2.5.1.112), encoded by PP_4717 or NP_746825.1.

Genes: NP_744021.1, PP_4717, NP_746825.1

Subsystem: Zeatin biosynthesis